Starch and sucrose metabolism in an organism or community that the file does not name
Subsystem of SRR9220375.asm1 (Gibbons-Lab/2021_microbiome_course_data), a genome-scale metabolic model of an organism or community that the file does not name. It holds 15 reactions and 15 genes.
The model file names no subsystems; reactions are grouped by the subsystem or pathway that their identifiers have in BiGG, VMH, KEGG or MetaCyc, so a group may be only a fragment of its pathway.

reaction | equation | compartment | EC | gene rule | PMID
6PHBG_2 | Cellobiose 6 phosphate C12H21O14P + H2O → D-Glucose 6-phosphate + D-Glucose + 2 H+ | cytosol | - | k141_1206_236 or k141_695_68 | -
FFSD1r: Beta-fructofuranosidase | H2O + Alpha,alpha'-Trehalose 6-phosphate ⇌ D-Fructose + D-Glucose 6-phosphate | cytosol | - | k141_1206_236 | -
MAL6PG: Maltose 6  phosphate glucosidase | H2O + Maltose 6'-phosphate ⇌ D-Glucose 6-phosphate + D-Glucose | cytosol | 3.2.1.122 | k141_1206_236 or k141_695_68 | -
BGLA: Beta-glucosidase | Cellobiose + H2O ⇌ 2 D-Glucose | cytosol | 3.2.1.21, 3.2.1.74 | k141_1340_1 or k141_641_1 or k141_695_68 | -
BGLK: Beta-glucoside kinase | ATP + Cellobiose + H2O → ADP + D-Glucose 6-phosphate + D-Glucose + H+ | cytosol | - | k141_1391_3 | -
GLCS3_1: Glycogen synthase  ADPGlc   4 units | 4 ADPglucose → 4 ADP + Glycogen 4 units linear glucan + 4 H+ | cytosol | - | k141_229_96 | -
GLBRAN3: 1 4 alpha glucan branching enzyme  glyg4n   bglyg4n | Glycogen 4 units linear glucan → Branching glycogen 4 units | cytosol | - | k141_229_93 | -
GLCP4: Glycogen phosphorylase  4 units | Branching glycogen 4 units + 4 Phosphate → 4 D-Glucose 1-phosphate | cytosol | - | k141_229_97 | -
GLDBRAN3: Glycogen debranching enzyme  bglyg4n   glyg4n | Branching glycogen 4 units → Glycogen 4 units linear glucan | cytosol | - | k141_229_94 | -
GLCP3: Glycogen phosphorylase  4 units | Glycogen 4 units linear glucan + 4 Phosphate → 4 D-Glucose 1-phosphate | cytosol | - | k141_229_97 | -
ISOAML: Isoamylase | Branching glycogen 4 units + H2O → Maltotetraose | cytosol | - | k141_229_94 | -
MALT: Alpha glucosidase | H2O + Maltose → 2 D-Glucose | cytosol | 3.2.1.20 | k141_1073_14 or k141_1327_1 or k141_813_1 | -
MPL: Maltose phosphorylase | Maltose + Phosphate → Beta D Glucose 1 phosphate + D-Glucose | cytosol | 2.4.1.8 | k141_368_42 | -
PGMT_2 | Beta D Glucose 1 phosphate → D-Glucose 6-phosphate | cytosol | - | k141_368_41 | -
PEPA: MNXR86162 | Maltose + Phosphate → H2O + Maltose 6'-phosphate | cytosol | - | k141_1102_3 | -

Genes: k141_1206_236, k141_695_68, k141_1340_1, k141_641_1, k141_1391_3, k141_229_93, k141_229_97, k141_229_96, k141_229_94, k141_1073_14, k141_1327_1, k141_813_1, k141_368_42, k141_1102_3, k141_368_41